Glycine, serine and threonine metabolism in Saccharomyces cerevisiae S288C
Subsystem of Model Exported from COBRA Toolbox (hongzhonglu/yeast_GEM_multi_omics_analysis), a genome-scale metabolic model of Saccharomyces cerevisiae S288C. It holds 32 reactions and 22 genes.

reaction | equation | compartment | EC | gene rule | PMID
aspartate kinase | ATP + L-aspartate => 4-phospho-L-aspartate + ADP | cytoplasm | - | HOM3 | -
aspartate-semialdehyde dehydrogenase | 4-phospho-L-aspartate + H+ + NADPH => L-aspartate 4-semialdehyde + NADP(+) + phosphate | cytoplasm | - | HOM2 | -
homoserine dehydrogenase (NADH) | H+ + L-aspartate 4-semialdehyde + NADH => L-homoserine + NAD | cytoplasm | - | HOM6 | -
homoserine kinase | ATP + L-homoserine => ADP + H+ + O-phospho-L-homoserine | cytoplasm | - | THR1 | -
threonine synthase | H2O + O-phospho-L-homoserine => L-threonine + phosphate | cytoplasm | - | THR4 | -
L-threonine deaminase | L-threonine => 2-oxobutanoate + ammonium | cytoplasm | - | CHA1 | -
threonine aldolase | L-threonine => acetaldehyde + L-glycine | cytoplasm | - | GLY1 | -
glycine hydroxymethyltransferase | L-serine + THF <=> 5,10-methylenetetrahydrofolate + H2O + L-glycine | cytoplasm | - | SHM2 | -
homoserine dehydrogenase (NADP) | H+ + L-aspartate 4-semialdehyde + NADPH => L-homoserine + NADP(+) | cytoplasm | - | HOM6 | -
L-allo-threonine dehydrogenase | L-allothreonine + NADP(+) <=> H+ + L-2-amino-3-oxobutanoate + NADPH | cytoplasm | - | ORA1 | -
glycine C-acetyltransferase | CoA + L-2-amino-3-oxobutanoate => acetyl-CoA + L-glycine | cytoplasm | - | - | -
L-2-amino-3-oxobutanoate decarboxylation (spontaneous) | H+ + L-2-amino-3-oxobutanoate => aminoacetone + CO2 | cytoplasm | - | - | -
Aminoacetone:oxygen oxidoreductase(deaminating)(flavin-containing) | aminoacetone + H2O + oxygen => ammonium + hydrogen peroxide + methylglyoxal | cytoplasm | - | - | -
L-serine dehydrogenase | L-serine + NADP(+) => H+ + L-alpha-formylglycine + NADPH | cytoplasm | - | ORA1 | -
glycine hydroxymethyltransferase | L-serine + THF <=> 5,10-methylenetetrahydrofolate + H2O + L-glycine | cytoplasm | - | SHM1 | -
glycine cleavage system | L-glycine + NAD + THF => 5,10-methylenetetrahydrofolate + ammonium + CO2 + NADH | cytoplasm | - | GCV3 and GCV1 and LPD1 and GCV2 | -
glycine-cleavage complex (lipoamide) | H+ + L-glycine + lipoamide => CO2 + S(8)-aminomethyldihydrolipoamide | cytoplasm | - | GCV3 and GCV1 and LPD1 and GCV2 | -
glycine-cleavage system (lipoamide) | S(8)-aminomethyldihydrolipoamide + THF => 5,10-methylenetetrahydrofolate + ammonium + dihydrolipoamide | cytoplasm | - | GCV3 and GCV1 and LPD1 and GCV2 | -
glycine-cleavage complex (lipoamide) | dihydrolipoamide + NAD => H+ + lipoamide + NADH | cytoplasm | - | (GCV3 and GCV1 and LPD1 and GCV2) or (KGD2 and LPD1 and KGD1) | -
glycine-cleavage complex (lipoylprotein) | L-glycine + lipoylprotein => CO2 + S(8)-aminomethyldihydrolipoylprotein | cytoplasm | - | GCV3 and GCV1 and LPD1 and GCV2 | -
glycine-cleavage complex (lipoylprotein) | H+ + S(8)-aminomethyldihydrolipoylprotein + THF => 5,10-methylenetetrahydrofolate + ammonium + dihydrolipoylprotein | cytoplasm | - | GCV3 and GCV1 and LPD1 and GCV2 | -
glycine-cleavage complex (lipoylprotein) | dihydrolipoylprotein + NAD => H+ + lipoylprotein + NADH | cytoplasm | - | GCV3 and GCV1 and LPD1 and GCV2 | -
L-allo-threonine aldolase | L-allothreonine => acetaldehyde + L-glycine | cytoplasm | - | GLY1 | -
phosphoglycerate dehydrogenase | 3-phosphonato-D-glycerate(3-) + NAD => 3-phospho-hydroxypyruvate + H+ + NADH | cytoplasm | - | SER3 or SER33 | -
phosphoserine transaminase | 3-phospho-hydroxypyruvate + L-glutamate => 2-oxoglutarate + 3-phospho-serine | cytoplasm | - | SER1 | -
phosphoglycerate dehydrogenase | NAD + 2-hydroxyglutarate <=> 2-oxoglutarate + H+ + NADH | cytoplasm | - | SER33 or SER3 | -
phosphoserine phosphatase (L-serine) | 3-phospho-serine + H2O => L-serine + phosphate | cytoplasm | - | SER2 | -
cystathionine beta-synthase | L-homocysteine + L-serine => H2O + L-cystathionine | cytoplasm | - | CYS4 | -
L-serine deaminase | L-serine => ammonium + pyruvate | cytoplasm | - | CHA1 | -
acid phosphatase / phosphotransferase | H2O + O-phospho-L-threonine => L-threonine + phosphate | cytoplasm | - | - | -
D-O-Phosphoserine phosphohydrolase | H2O + O-phosphonatooxy-D-serine(2-) <=> phosphate + D-Serine | cytoplasm | - | - | -
D-serine ammonia-lyase | D-Serine => ammonium + pyruvate | cytoplasm | - | DSD1 | -